A KEGG organism pathway
Organism: Mesomycoplasma hyorhinis SK76 (Prokaryotes > Bacteria > Mycoplasmatota > Mesomycoplasma)
Projected from a reference pathway through KEGG orthologs, so not all of it need apply to this organism.

Genes
MOS_123: DNA ligase [K01972; EC 6.5.1.2]
MOS_265: Replicative DNA helicase [K02314; EC 5.6.2.3]
MOS_457: DNA primase [K02316; EC 2.7.7.101]
MOS_551: DNA polymerase III alpha subunit [K02337; EC 2.7.7.7]
MOS_002: DNA polymerase III beta subunit [K02338; EC 2.7.7.7]
MOS_060: hypothetical protein [K02340; EC 2.7.7.7]
MOS_117: putative DNA polymerase III [K02341; EC 2.7.7.7]
MOS_113: DNA polymerase III subunits gamma and tau [K02343; EC 2.7.7.7]
MOS_597: single-strand DNA-binding protein [K03111]
MOS_503: Ribonuclease HIII [K03470; EC 3.1.26.4]
MOS_686: DNA polymerase III alpha subunit [K03763; EC 2.7.7.7]

Name of this pathway: DNA replication - Mesomycoplasma hyorhinis SK76
KEGG pathway mhs03030
Class: Genetic Information Processing > Replication and repair

A complex network of interacting proteins and enzymes is required for DNA replication. Generally, DNA replication follows a multistep enzymatic pathway. At the DNA replication fork, a DNA helicase (DnaB or MCM complex) precedes the DNA synthetic machinery and unwinds the duplex parental DNA in cooperation with the SSB or RPA. On the leading strand, replication occurs continuously in a 5 to 3 direction, whereas on the lagging strand, DNA replication occurs discontinuously by synthesis and joining of short Okazaki fragments. In prokaryotes, the leading strand replication apparatus consists of a DNA polymerase (pol III core), a sliding clamp (beta), and a clamp loader (gamma delta complex). The DNA primase (DnaG) is needed to form RNA primers. Normally, during replication of the lagging-strand DNA template, an RNA primer is removed either by an RNase H or by the 5 to 3 exonuclease activity of DNA pol I, and the DNA ligase joins the Okazaki fragments. In eukaryotes, three DNA polymerases (alpha, delta, and epsilon) have been identified. DNA primase forms a permanent complex with DNA polymerase alpha. PCNA and RFC function as a clamp and a clamp loader. FEN 1 and RNase H1 remove the RNA from the Okazaki fragments and DNA ligase I joins the DNA.
